Cardiolipin Biosynthesis CL(12:0/i-14:0/15:0/17:0) (SMP0267917)

Organism: Mus musculus
Category: Metabolite Pathway / Metabolic

Summary
Cardiolipin (CL) is an important component of the inner mitochondrial membrane where it constitutes about 20% of the total lipid composition. It is essential for the optimal function of numerous enzymes that are involved in mitochondrial energy metabolism (Wikipedia). Cardiolipin biosynthesis occurs mainly in the mitochondria, but there also exists an alternative synthesis route for CDP-diacylglycerol that takes place in the endoplasmic reticulum. This second route may supplement this pathway. All membrane-localized enzymes are coloured dark green in the image. First, dihydroxyacetone phosphate (or glycerone phosphate) from glycolysis is used by the cytosolic enzyme glycerol-3-phosphate dehydrogenase [NAD(+)] to synthesize sn-glycerol 3-phosphate. Second, the mitochondrial outer membrane enzyme glycerol-3-phosphate acyltransferase esterifies an acyl-group to the sn-1 position of sn-glycerol 3-phosphate to form 1-acyl-sn-glycerol 3-phosphate (lysophosphatidic acid or LPA). Third, the enzyme 1-acyl-sn-glycerol-3-phosphate acyltransferase converts LPA into phosphatidic acid (PA or 1,2-diacyl-sn-glycerol 3-phosphate) by esterifying an acyl-group to the sn-2 position of the glycerol backbone. PA is then transferred to the inner mitochondrial membrane to continue cardiolipin synthesis. Fourth, magnesium-dependent phosphatidate cytidylyltransferase catalyzes the conversion of PA into CDP-diacylglycerol. Fifth, CDP-diacylglycerol--glycerol-3-phosphate 3-phosphatidyltransferase synthesizes phosphatidylglycerophosphate (PGP). Sixth, phosphatidylglycerophosphatase and protein-tyrosine phosphatase dephosphorylates PGP to form phosphatidylglycerol (PG). Last, cardiolipin synthase catalyzes the synthesis of cardiolipin by transferring a phosphatidyl group from a second CDP-diacylglycerol to PG. It requires a divalent metal cation cofactor.

References
PMID 3027100, PMID 3755721, PMID 3015943, PMID 1721057, PMID 16682971, PMID 16141072